Phenylalanine, tyrosine and tryptophan biosynthesis in Veillonella parvula
Subsystem of 29466.62 (emmamglass/PATHGENN), a genome-scale metabolic model of Veillonella parvula. It holds 19 reactions and 24 genes.
The model file names no subsystems; reactions are grouped by the subsystem or pathway that their identifiers have in BiGG, VMH, KEGG or MetaCyc, so a group may be only a fragment of its pathway.
The model names genes by KEGG entries, such as vdn:NCTC11831_00820. These are probably homologs, not this organism's own genes.

reaction | equation | compartment | EC | gene rule | PMID
ATP:shikimate 3-phosphotransferase | Shikimate + ATP <=> 3-phosphoshikimate + ADP + H+ | cytosol | 2.7.1.71 | vrm:44547418_01089 or vdn:NCTC11831_00820 or vpr:Vpar_0791 | -
3-Phosphoshikimate 1-Carboxyvinyltransferase | Phosphoenolpyruvate + 3-phosphoshikimate => Phosphate + 5-O--1-Carboxyvinyl-3-phosphoshikimate | cytosol | 2.5.1.19 | vpr:Vpar_1612 | -
Chorismate Synthase | 5-O--1-Carboxyvinyl-3-phosphoshikimate => Phosphate + Chorismate | cytosol | 4.2.3.5 | vpr:Vpar_1613 | -
ANS | L-Glutamine + Chorismate => Anthranilate + Pyruvate + L-Glutamate + H+ | cytosol | 4.1.3.27 | vpr:Vpar_0159 or vpr:Vpar_0158 | -
ANPRT | Anthranilate + PRPP => PPi + H+ + N-5-phosphoribosyl-anthranilate | cytosol | 2.4.2.18 | vpr:Vpar_0160 | -
Pra Isomerase | N-5-phosphoribosyl-anthranilate <=> 1-(2-carboxyphenylamino)-1-deoxyribulose 5-phosphate | cytosol | 5.3.1.24 | vpr:Vpar_0161 | -
1-(2-Carboxyphenylamino)-1-deoxy-D-ribulose-5-phosphate | 1-(2-carboxyphenylamino)-1-deoxyribulose 5-phosphate + H+ => H2O + CO2 + Indoleglycerol phosphate | cytosol | 4.1.1.48 | vpr:Vpar_0161 | -
(1S,2R)-1-C-(Indol-3-Yl)Glycerol 3-Phosphate D-Glyceraldehyde-3-Phosphate-Lyase | Indoleglycerol phosphate <=> Glyceraldehyde3-phosphate + indol | cytosol | 4.1.2.8, 4.2.1.20 | vpr:Vpar_0163 or vpr:Vpar_0162 | -
L-Serine hydro-lyase (adding indoleglycerol-phosphate) | L-Serine + indol => L-Tryptophan + H2O | cytosol | 4.2.1.122, 4.2.1.20 | vpr:Vpar_0163 or vpr:Vpar_0162 | -
Chorismate Pyruvate-Lyase (Amino-Accepting; Anthranilate-Forming) | NH3 + Chorismate => H2O + Pyruvate + H+ + Anthranilate | cytosol | 4.1.3.27 | vpr:Vpar_0159 or vpr:Vpar_0158 | -
Chorismate Mutase | Chorismate => Prephenate | cytosol | 5.4.99.5 | vpr:Vpar_0898 or vpr:Vpar_1614 | -
Prephenate Dehydratase | Prephenate + H+ => Phenylpyruvate + H2O + CO2 | cytosol | 4.2.1.51, 4.2.1.91 | ful:C4N20_13790 or vpr:Vpar_1614 or klw:DA718_06690 or cace:CACET_c30780 or ipo:Ilyop_1568 | -
L-arogenate:2-oxoglutarate aminotransferase | Oxaloacetate + Pretyrosine <=> L-Aspartate + Prephenate | cytosol | 2.6.1.57, 2.6.1.78 | mdv:C5Q96_00430 or vpr:Vpar_1105 | -
Prephenate Dehydrogenase | NAD + Prephenate => NADH + CO2 + p-hydroxyphenylpyruvate | cytosol | 1.3.1.12 | vdn:NCTC11831_01574 | -
Shikimate 5-Dehydrogenase | NADP + Shikimate <=> 3-Dehydroshikimate + NADPH + H+ | cytosol | 1.1.1.25, 1.1.1.282 | vpr:Vpar_1615 | -
3-DEHYDROQUINATE-DEHYDRATASE-RXN | 5-Dehydroquinate <=> H2O + 3-Dehydroshikimate | cytosol | 4.2.1.10 | vpr:Vpar_1618 | -
L-Arogenate hydro-lyase (decarboxylating) | Pretyrosine + H+ => L-Phenylalanine + H2O + CO2 | cytosol | 4.2.1.51, 4.2.1.91 | ful:C4N20_13790 or vpr:Vpar_1614 or klw:DA718_06690 or cace:CACET_c30780 or ipo:Ilyop_1568 | -
Dahpsyn-Rxn.N | H2O + Phosphoenolpyruvate + D-Erythrose4-phosphate => Phosphate + DAHP | cytosol | 2.5.1.54, 4.1.2.15 | vpr:Vpar_1610 | -
3-Dehydroquinate-Synthase-Rxn.D | DAHP => Phosphate + 5-Dehydroquinate | cytosol | 4.2.3.4 | vpr:Vpar_1611 | -